One subsystem of model_modified (SysBioChalmers/EnzymeConstrained_humanModels), a genome-scale metabolic model of Homo sapiens: 54 reactions and 67 genes.

1. HMR_8800, EC 2.7.1.151
   1D-myo-inositol-1,3,4,6-tetrakisphosphate + ATP => 1D-myo-inositol-1,3,4,5,6-pentakisphosphate + ADP + H+  (nucleus)
   Genes: IPMK

2. HMR_8816
   ATP + phosphatidylinositol-4,5-bisphosphate => ADP + H+ + phosphatidylinositol-3,4,5-trisphosphate  (nucleus)
   Genes: PIK3CB or PIK3CG or PIK3CA or PIK3CD

3. HMR_8808
   H2O + phosphatidylinositol-3,4,5-trisphosphate => 1-phosphatidyl-1D-myo-inositol-3,4-bisphosphate + Pi  (nucleus)
   Genes: INPPL1 or INPP5D

4. HMR_8810
   1-phosphatidyl-1D-myo-inositol-3,4-bisphosphate + H2O => 1-phosphatidyl-1D-myo-inositol-3-phosphate + Pi  (nucleus)
   Genes: INPP4A or INPP4B

5. HMR_8812
   1-phosphatidyl-1D-myo-inositol-3-phosphate + H2O => PI pool + Pi  (nucleus)
   Genes: MTM1

6. HMR_8829
   ATP + PI pool => 1-phosphatidyl-1D-myo-inositol-3-phosphate + ADP + H+  (nucleus)
   Genes: PIK3C3

7. HMR_8814
   1-phosphatidyl-1D-myo-inositol-3-phosphate + ATP => 1-phosphatidyl-1D-myo-inositol-3,4-bisphosphate + ADP + H+  (nucleus)
   Genes: PIP5K1B or PIP5K1A or PIP5KL1 or PIP5K1C

8. HMR_8830
   ATP + PI pool => 1-phosphatidyl-1D-myo-inositol-4-phosphate + ADP + H+  (nucleus)
   Genes: PI4K2B or PI4KB or PI4K2A or PI4KA

9. HMR_8819
   1-phosphatidyl-1D-myo-inositol-4-phosphate + ATP => 1-phosphatidyl-1D-myo-inositol-3,4-bisphosphate + ADP + H+  (nucleus)
   Genes: PIK3C2A or PIK3C2B or PIK3C2G

10. HMR_8823, EC 3.1.4.11
   1-phosphatidyl-1D-myo-inositol-4-phosphate + H2O => 1,2-diacylglycerol-LD-TAG pool + 1D-myo-inositol-1,4-bisphosphate + H+  (nucleus)
   Genes: ENSG00000182621

11. HMR_8833, EC 3.1.4.11
   H2O + PI pool => 1,2-diacylglycerol-LD-TAG pool + H+ + inositol-1-phosphate  (nucleus)
   Genes: ENSG00000182621

12. HMR_8817
   H2O + phosphatidylinositol-4,5-bisphosphate => 1-phosphatidyl-1D-myo-inositol-4-phosphate + Pi  (nucleus)
   Genes: SYNJ2 or OCRL or INPP5E or SYNJ1 or INPP5B

13. HMR_8818, EC 3.1.4.11
   H2O + phosphatidylinositol-4,5-bisphosphate => 1,2-diacylglycerol-LD-TAG pool + D-myo-inositol-1,4,5-trisphosphate + H+  (nucleus)
   Genes: PLCB4 or PLCD4 or PLCG1 or PLCB2 or PLCE1 or PLCZ1 or PLCB3 or PLCD3 or ENSG00000182621 or PLCD1 or ENSG00000197943

14. HMR_8804, EC 2.7.1.151
   ATP + D-myo-inositol-1,4,5-trisphosphate => 1D-myo-inositol-1,4,5,6-tetrakisphosphate + ADP + H+  (nucleus)
   Genes: IPMK

15. HMR_8803, EC 2.7.1.151
   1D-myo-inositol-1,4,5,6-tetrakisphosphate + ATP => 1D-myo-inositol-1,3,4,5,6-pentakisphosphate + ADP + H+  (nucleus)
   Genes: IPMK

16. HMR_8805, EC 2.7.1.151
   ATP + D-myo-inositol-1,4,5-trisphosphate => 1D-myo-inositol-1,3,4,5-tetrakisphosphate + ADP + H+  (nucleus)
   Genes: IPMK

17. HMR_8799, EC 2.7.1.151
   1D-myo-inositol-1,3,4,5-tetrakisphosphate + ATP => 1D-myo-inositol-1,3,4,5,6-pentakisphosphate + ADP + H+  (nucleus)
   Genes: IPMK

18. HMR_8836, EC 2.7.4.21
   1D-myo-inositol-bisdiphosphate-tetrakisphosphate + 2 H2O => 1D-myo-inositol-1,3,4,5,6-pentakisphosphate + Pi + PPi  (nucleus)
   Genes: IP6K2 or PPIP5K2 or IP6K3 or PPIP5K1 or IP6K1

19. Diphosphoinositol-1, 3, 4, 6-Tetrakisphosphate Diphosphohydrolase, Nucleus
   1D-myo-inositol-bisdiphosphate-tetrakisphosphate + H2O => 1D-myo-inositol-1,3,4,5,6-pentakisphosphate + H+ + Pi  (nucleus)
   Genes: IP6K2 or IP6K3 or IP6K1
   Evidence: PMID 11502751

20. HMR_0663, EC 3.1.4.11
   H2O + PI pool => 1,2-diacylglycerol-LD-PI pool + inositol-1-phosphate  (cytosol)
   Genes: PLCB4 or PLCH1 or PLCD4 or PLCL1 or PLCG1 or PLCB2 or PLCE1 or PLCZ1 or PLCH2 or PLCB3 or PLCL2 or PLCD3 or ENSG00000182621 or PLCD1 or ENSG00000197943 or PLCXD2
   Evidence: PMID 11509606, 7356635

21. HMR_4308, EC 5.5.1.4
   inositol-1-phosphate => glucose-6-phosphate  (cytosol)
   Genes: ISYNA1
   Evidence: PMID 12941308

22. HMR_6572, EC 5.5.1.4
   glucose-6-phosphate => 1D-myo-inositol-3-phosphate  (cytosol)
   Genes: ISYNA1

23. HMR_6571, EC 3.1.3.25
   1D-myo-inositol-3-phosphate + H2O => inositol + Pi  (cytosol)
   Genes: BPNT2 or IMPA1 or IMPA2

24. HMR_6540, EC 3.1.3.25
   H2O + inositol-1-phosphate => inositol + Pi  (cytosol)
   Genes: BPNT2 or IMPA1 or IMPA2
   Evidence: PMID 1319157, 2829849, 2906139, 2999094

25. HMR_6542, EC 2.7.1.137
   ATP + PI pool => 1-phosphatidyl-1D-myo-inositol-3-phosphate + ADP + H+  (cytosol)
   Genes: PIK3C3

26. HMR_6543, EC 3.1.3.64
   1-phosphatidyl-1D-myo-inositol-3-phosphate + H2O => PI pool + Pi  (cytosol)
   Genes: MTMR12 or MTM1
   Evidence: PMID 7556092

27. HMR_6546, EC 2.7.1.67
   ATP + PI pool => 1-phosphatidyl-1D-myo-inositol-4-phosphate + ADP + H+  (cytosol)
   Genes: PI4K2B or PI4KB or PI4K2A or PI4KA
   Evidence: PMID 7556092

28. HMR_6551, EC 2.7.1.68
   1-phosphatidyl-1D-myo-inositol-4-phosphate + ATP => ADP + H+ + phosphatidylinositol-4,5-bisphosphate  (cytosol)
   Genes: PIP5K1B or PIP5K1A or PIP5KL1 or PIP5K1C

29. HMR_6559, EC 3.1.4.11
   H2O + phosphatidylinositol-4,5-bisphosphate => 1,2-diacylglycerol-LD-TAG pool + D-myo-inositol-1,4,5-trisphosphate + H+  (cytosol)
   Genes: PLCB4 or PLCH1 or PLCD4 or PLCL1 or PLCG1 or PLCB2 or PLCE1 or PLCZ1 or PLCH2 or PLCB3 or PLCL2 or PLCD3 or ENSG00000182621 or PLCD1 or ENSG00000197943 or PLCXD2

30. HMR_6560, EC 3.1.3.56
   D-myo-inositol-1,4,5-trisphosphate + H2O => 1D-myo-inositol-1,4-bisphosphate + Pi  (cytosol)
   Genes: INPP5A or INPP5K or INPP5J

31. HMR_6561, EC 3.1.3.57
   1D-myo-inositol-1,4-bisphosphate + H2O => 1D-myo-inositol-4-phosphate + Pi  (cytosol)
   Genes: INPP1

32. HMR_6562, EC 3.1.3.25
   1D-myo-inositol-4-phosphate + H2O => inositol + Pi  (cytosol)
   Genes: BPNT2 or IMPA1 or IMPA2

33. HMR_6563, EC 2.7.1.127
   ATP + D-myo-inositol-1,4,5-trisphosphate => 1D-myo-inositol-1,3,4,5-tetrakisphosphate + ADP + H+  (cytosol)
   Genes: ITPKC or ITPKA or ITPKB

34. HMR_6565, EC 3.1.3.56, 3.1.3.86
   1D-myo-inositol-1,3,4,5-tetrakisphosphate + H2O => 1D-myo-inositol-1,3,4-trisphosphate + Pi  (cytosol)
   Genes: INPP5A or INPP5K or INPP5D or INPP5J

35. HMR_6567, EC 2.7.1.159
   1D-myo-inositol-1,3,4-trisphosphate + ATP => 1D-myo-inositol-1,3,4,6-tetrakisphosphate + ADP + H+  (cytosol)
   Genes: ITPK1

36. HMR_6568, EC 2.7.1.140
   1D-myo-inositol-1,3,4,6-tetrakisphosphate + ATP => 1D-myo-inositol-1,3,4,5,6-pentakisphosphate + ADP + H+  (cytosol)
   Genes: IPMK

37. HMR_6575, EC 2.7.1.134
   1D-myo-inositol-1,3,4,5,6-pentakisphosphate + ADP + H+ <=> 1D-myo-inositol-3,4,5,6-tetrakisphosphate + ATP  (cytosol)
   Genes: ITPK1

38. HMR_6576, EC 2.7.1.158
   1D-myo-inositol-1,3,4,5,6-pentakisphosphate + ATP => ADP + H+ + myo-inositol-hexakisphosphate  (cytosol)
   Genes: IPPK

39. HMR_7652, EC 2.7.4.21
   ATP + myo-inositol-hexakisphosphate => 5-pp-inspP5 + ADP  (cytosol)
   Genes: IP6K2 or PPIP5K2 or IP6K3 or PPIP5K1 or IP6K1

40. HMR_7656, EC 2.7.4.24
   5-pp-inspP5 + ATP => 1D-myo-inositol-bisdiphosphate-tetrakisphosphate + ADP  (cytosol)
   Genes: PPIP5K2 or PPIP5K1

41. Diphosphoinositol-1, 3, 4, 6-Tetrakisphosphate Diphosphohydrolase, EC 3.1.4.3
   1D-myo-inositol-bisdiphosphate-tetrakisphosphate + H2O => 1D-myo-inositol-1,3,4,5,6-pentakisphosphate + H+ + Pi  (cytosol)
   Genes: IP6K3 or IP6K1
   Evidence: PMID 11502751

42. HMR_8801
   1D-myo-inositol-1,3,4-trisphosphate + H2O => inositol-1,3-bisphosphate + Pi  (cytosol)

43. HMR_8802
   H2O + inositol-1,3-bisphosphate => inositol-1-phosphate + Pi  (cytosol)
   Genes: MTM1

44. HMR_6573, EC 2.7.1.151
   ATP + D-myo-inositol-1,4,5-trisphosphate => 1D-myo-inositol-1,4,5,6-tetrakisphosphate + ADP + H+  (cytosol)
   Genes: IPMK

45. HMR_6574, EC 2.7.1.151
   1D-myo-inositol-1,4,5,6-tetrakisphosphate + ATP => 1D-myo-inositol-1,3,4,5,6-pentakisphosphate + ADP + H+  (cytosol)
   Genes: IPMK

46. HMR_6579, EC 2.7.1.68
   ATP + PI pool => 1-phosphatidyl-1D-myo-inositol-5-phosphate + ADP  (cytosol)
   Genes: PIP5K1B or PIP5K1A or PIP5KL1 or PIP5K1C
   Evidence: PMID 9211928, 10231032, 11493657, 10358929

47. HMR_6554, EC 2.7.1.149
   1-phosphatidyl-1D-myo-inositol-5-phosphate + ATP => ADP + phosphatidylinositol-4,5-bisphosphate  (cytosol)
   Genes: PIP4K2A or PIP4K2C or PIP4K2B
   Evidence: PMID 9356448, 7567999, 11756679, 9295334, 7556092

48. HMR_8813, EC 2.7.1.68
   1-phosphatidyl-1D-myo-inositol-3-phosphate + ATP => 1-phosphatidyl-1D-myo-inositol-3,4-bisphosphate + ADP + H+  (cytosol)
   Genes: PIP5K1B or PIP5K1A or PIP5KL1 or PIP5K1C

49. HMR_6592, EC 2.7.1.68
   1-phosphatidyl-1D-myo-inositol-3,4-bisphosphate + ATP => ADP + H+ + phosphatidylinositol-3,4,5-trisphosphate  (cytosol)
   Genes: PIP5K1B or PIP5K1A or PIP5KL1 or PIP5K1C
   Evidence: PMID 9211928, 10231032, 11493657, 10358929

50. HMR_6556, EC 3.1.3.67
   H2O + phosphatidylinositol-3,4,5-trisphosphate => phosphatidylinositol-4,5-bisphosphate + Pi  (cytosol)
   Genes: TPTE2 or PTEN

51. 1-Phosphatidylinositol-4-Phosphate 5-Kinase, EC 2.7.1.68
   ATP + PI pool => 1-phosphatidyl-1D-myo-inositol-5-phosphate + ADP  (Golgi apparatus)
   Genes: PIP5K1B or PIP5K1A or PIP5KL1 or PIP5K1C
   Evidence: PMID 9211928, 10231032, 11493657, 10358929

52. Phosphatidylinositol-3, 4, 5-Trisphosphate 3-Phosphatase, EC 3.1.3.67
   1-phosphatidyl-1D-myo-inositol-5-phosphate + H2O => PI pool + Pi  (Golgi apparatus)
   Genes: TPTE2 or PTEN
   Evidence: PMID 7556092, 9367831

53. HMR_6581, EC 2.7.1.68
   ATP + PI pool => 1-phosphatidyl-1D-myo-inositol-5-phosphate + ADP  (endoplasmic reticulum)
   Genes: PIP5K1B or PIP5K1A or PIP5KL1 or PIP5K1C
   Evidence: PMID 9211928, 10231032, 11493657, 10358929

54. HMR_6585, EC 3.1.3.67
   1-phosphatidyl-1D-myo-inositol-5-phosphate + H2O => PI pool + Pi  (endoplasmic reticulum)
   Genes: TPTE2 or PTEN
   Evidence: PMID 7556092, 9367831

Genes: PLCB4, PLCH1, PLCD4, PLCL1, PLCG1, PLCB2, PLCE1, PLCZ1, PLCH2, PLCB3, PLCL2, PLCD3, ENSG00000182621, PLCD1, ENSG00000197943, PLCXD2, ISYNA1, BPNT2, IMPA1, IMPA2, PIK3C3, MTMR12, MTM1, PI4K2B, PI4KB, PI4K2A, PI4KA, PIP5K1B, PIP5K1A, PIP5KL1, PIP5K1C, PIP4K2A, PIP4K2C, PIP4K2B, TPTE2, PTEN, INPP5A, INPP5K, INPP5J, INPP1, ITPKC, ITPKA, ITPKB, INPP5D, ITPK1, IPMK, IPPK, IP6K2, PPIP5K2, IP6K3, PPIP5K1, IP6K1, INPPL1, INPP4A, INPP4B, PIK3CB, PIK3CG, PIK3CA, PIK3CD, SYNJ2, OCRL, INPP5E, SYNJ1, INPP5B, PIK3C2A, PIK3C2B, PIK3C2G

Subsystem: Inositol phosphate metabolism